2015_01_13_model (marichards/methanococcus): Pyruvate metabolism
Organism: an organism or community that the file does not name
3 reactions and 3 genes.
The model file names no subsystems; reactions are grouped by the subsystem or pathway that their identifiers have in BiGG, VMH, KEGG or MetaCyc, so a group may be only a fragment of its pathway.

1. ATP:pyruvate,water phosphotransferase (rxn00147_c0), EC 2.7.9.2
   H2O + ATP + Pyruvate → H + Phosphate + Phosphoenolpyruvate + AMP  (cytosol)
   Genes: mmp1094

2. Acetyl-CoA:formate C-acetyltransferase (rxn00157_c0), EC 2.3.1.54
   CoA + Pyruvate → Acetyl-CoA + Formate  (cytosol)
   Genes: mmp0580

3. (S)-Malate:NADP+ oxidoreductase (rxn00249_c0), EC 1.1.1.82
   H + NADPH + Oxaloacetate → NADP + L-Malate  (cytosol)
   Genes: mmp0645

Genes: mmp1094, mmp0580, mmp0645